A KEGG organism pathway
Organism: Clostridium botulinum Ba4 (Prokaryotes > Bacteria > Clostridia > Clostridium)
The steps and any description are KEGG's general ones. This genome's genes are matched to them by orthology.

Reaction sequence 1:
1. D-Fructose 6-phosphate + D-Glyceraldehyde 3-phosphate <=> D-Erythrose 4-phosphate + D-Xylulose 5-phosphate (R01067, EC 2.2.1.1). Catalysed by transketolase: CLJ_B3697, CLJ_B3698.
2. D-Erythrose 4-phosphate + D-Fructose 6-phosphate <=> Sedoheptulose 7-phosphate + D-Glyceraldehyde 3-phosphate. Sedoheptulose 7-phosphate + D-Glyceraldehyde 3-phosphate <=> D-Erythrose 4-phosphate + D-Fructose 6-phosphate (R08575, EC 2.2.1.2). Catalysed by transaldolase: CLJ_B2361, CLJ_B1340.
3. Sedoheptulose 7-phosphate + D-Glyceraldehyde 3-phosphate <=> D-Ribose 5-phosphate + D-Xylulose 5-phosphate (R01641, EC 2.2.1.1). Catalysed by transketolase: CLJ_B3697, CLJ_B3698.
4. D-Xylulose 5-phosphate <=> D-Ribulose 5-phosphate. D-Ribulose 5-phosphate <=> D-Xylulose 5-phosphate (R01529, EC 5.1.3.1). Catalysed by ribulose-phosphate 3-epimerase: rpe (CLJ_B2732).
5. D-Ribulose 5-phosphate <=> D-Ribose 5-phosphate. D-Ribose 5-phosphate <=> D-Ribulose 5-phosphate (R01056, EC 5.3.1.6). Catalysed by ribose 5-phosphate isomerase B: rpiB (CLJ_B0182).

Reaction sequence 2 (genes listed for only part of it):
1. beta-D-Glucose 6-phosphate => D-Glucono-1,5-lactone 6-phosphate. Reaction R02736 or R10907. No gene is listed for this step.
2. D-Glucono-1,5-lactone 6-phosphate => 6-Phospho-D-gluconate. Reaction R02035. No gene is listed for this step.
3. 6-Phospho-D-gluconate => D-Ribulose 5-phosphate. Reaction R01528 or R10221. No gene is listed for this step.
4. D-Ribulose 5-phosphate <=> D-Xylulose 5-phosphate. Reaction R01529 (rpe), as in step 4 of reaction sequence 1.
5. From the product of step 3: D-Ribulose 5-phosphate <=> D-Ribose 5-phosphate. Reaction R01056 (rpiB), as in step 5 of reaction sequence 1.
6. D-Ribose 5-phosphate + D-Xylulose 5-phosphate <=> Sedoheptulose 7-phosphate + D-Glyceraldehyde 3-phosphate. Reaction R01641 (CLJ_B3697, CLJ_B3698), as in step 3 of reaction sequence 1.
7. Sedoheptulose 7-phosphate + D-Glyceraldehyde 3-phosphate <=> D-Erythrose 4-phosphate + D-Fructose 6-phosphate. Reaction R08575 (CLJ_B2361, CLJ_B1340), as in step 2 of reaction sequence 1.
8. D-Erythrose 4-phosphate + D-Xylulose 5-phosphate <=> D-Fructose 6-phosphate + D-Glyceraldehyde 3-phosphate. Reaction R01067 (CLJ_B3697, CLJ_B3698), as in step 1 of reaction sequence 1.
9. D-Fructose 6-phosphate <=> alpha-D-Glucose 6-phosphate. alpha-D-Glucose 6-phosphate <=> D-Fructose 6-phosphate (R13199, EC 5.3.1.9). Catalysed by glucose-6-phosphate isomerase: pgi (CLJ_B3559).
10. alpha-D-Glucose 6-phosphate <=> beta-D-Glucose 6-phosphate (R02739, EC 5.3.1.9). Catalysed by glucose-6-phosphate isomerase: pgi.

Reaction sequence 3 (genes listed for only part of it):
1. D-Ribulose 5-phosphate + Formaldehyde <=> D-arabino-Hex-3-ulose 6-phosphate. Reaction R05338. No gene is listed for this step.
2. D-arabino-Hex-3-ulose 6-phosphate <=> D-Fructose 6-phosphate. Reaction R05339. No gene is listed for this step.
3. D-Fructose 6-phosphate => D-Fructose 1,6-bisphosphate. ATP + D-Fructose 6-phosphate <=> ADP + D-Fructose 1,6-bisphosphate (R00756, EC 2.7.1.11). Catalysed by 6-phosphofructokinase 1: pfkA (CLJ_B3676).
4. D-Fructose 1,6-bisphosphate <=> D-Glyceraldehyde 3-phosphate. D-Fructose 1,6-bisphosphate <=> Glycerone phosphate + D-Glyceraldehyde 3-phosphate (R01068, EC 4.1.2.13). Catalysed by fructose-bisphosphate aldolase, class II: fba (CLJ_B0240).

Further reactions:
* 2-Dehydro-3-deoxy-6-phospho-D-gluconate <=> D-Glyceraldehyde 3-phosphate + Pyruvate (R05605, EC 4.1.2.14). Catalysed by 2-dehydro-3-deoxyphosphogluconate aldolase / (4S)-4-hydroxy-2-oxoglutarate aldolase: eda (CLJ_B0346).
* D-Ribose 5-phosphate <=> 5-Phospho-alpha-D-ribose 1-diphosphate. ATP + D-Ribose 5-phosphate <=> AMP + 5-Phospho-alpha-D-ribose 1-diphosphate (R01049, EC 2.7.6.1). Catalysed by ribose-phosphate pyrophosphokinase: prsA (CLJ_B3874).
* D-Glyceraldehyde => D-Glycerate. D-Glyceraldehyde + H2O + Oxidized ferredoxin <=> D-Glycerate + H+ + Reduced ferredoxin (R08571, EC 1.2.7.5). Catalysed by aldehyde:ferredoxin oxidoreductase: aor (CLJ_B2140).
* 2-Dehydro-3-deoxy-D-gluconate => 2-Dehydro-3-deoxy-6-phospho-D-gluconate. ATP + 2-Dehydro-3-deoxy-D-gluconate <=> ADP + 2-Dehydro-3-deoxy-6-phospho-D-gluconate (R01541, EC 2.7.1.45). Catalysed by 2-dehydro-3-deoxygluconokinase: CLJ_B0347.
* D-Glyceraldehyde 3-phosphate => 3-Phospho-D-glycerate. D-Glyceraldehyde 3-phosphate + NADP+ + H2O <=> 3-Phospho-D-glycerate + NADPH + H+ (R01058, EC 1.2.1.9). Catalysed by glyceraldehyde-3-phosphate dehydrogenase (NADP+): gapN (CLJ_B1296).
* D-Fructose 1,6-bisphosphate => D-Fructose 6-phosphate. D-Fructose 1,6-bisphosphate + H2O <=> D-Fructose 6-phosphate + Orthophosphate (R00762, EC 3.1.3.11). Catalysed by fructose-1,6-bisphosphatase II: glpX (CLJ_B2846); fructose-1,6-bisphosphatase III: CLJ_B0592.
* alpha-D-Glucose 6-phosphate <=> beta-D-Fructose 6-phosphate (R02740, EC 5.3.1.9). Catalysed by glucose-6-phosphate isomerase: pgi.
* D-Ribose <=> D-Ribose 5-phosphate. ATP + D-Ribose <=> ADP + D-Ribose 5-phosphate (R01051, EC 2.7.1.15). Catalysed by ribokinase: rbsK (CLJ_B1671).
* alpha-D-Ribose 1-phosphate <=> D-Ribose 5-phosphate (R01057, EC 5.4.2.2). Catalysed by phosphoglucomutase: CLJ_B3381, CLJ_B3958.
* 2-Deoxy-D-ribose 5-phosphate <=> D-Glyceraldehyde 3-phosphate. 2-Deoxy-D-ribose 5-phosphate <=> D-Glyceraldehyde 3-phosphate + Acetaldehyde (R01066, EC 4.1.2.4). Catalysed by deoxyribose-phosphate aldolase: deoC (CLJ_B1670).
* Deoxyribose <=> 2-Deoxy-D-ribose 5-phosphate. 2-Deoxy-D-ribose 5-phosphate + ADP <=> Deoxyribose + ATP (R02750, EC 2.7.1.15, 2.7.1.229). Catalysed by ribokinase: rbsK.

This pathway is Pentose phosphate pathway - Clostridium botulinum Ba4.
KEGG pathway cbi00030
Class: Metabolism > Carbohydrate metabolism

The pentose phosphate pathway is a process of glucose turnover that produces NADPH as reducing equivalents and pentoses as essential parts of nucleotides. There are two different phases in the pathway. One is irreversible oxidative phase in which glucose-6P is converted to ribulose-5P by oxidative decarboxylation, and NADPH is generated. The other is reversible non-oxidative phase in which phosphorylated sugars are interconverted to generate xylulose-5P, ribulose-5P, and ribose-5P. Phosphoribosyl pyrophosphate (PRPP) formed from ribose-5P is an activated compound used in the biosynthesis of histidine and purine/pyrimidine nucleotides. This pathway map also shows the Entner-Doudoroff pathway where 6-P-gluconate is dehydrated and then cleaved into pyruvate and glyceraldehyde-3P.

Modules complete in this genome:
* PRPP biosynthesis, ribose-5P => PRPP (M00005)
* Pentose phosphate pathway, non-oxidative phase, fructose-6P => ribose-5P (M00007)
